Path2Models BMID000000141594: Xylene degradation
Organism: Pelagibacterium halotolerans (strain JCM 15775 / CGMCC 1.7692 / B2)
7 reactions and 9 genes.
The model assigns no subsystems; reactions are grouped by the KEGG pathway of their KEGG reaction, so a group may be only a fragment of its pathway. Arrows are two-way because the pipeline did not curate directions.

- H(+) + 2-Hydroxy-6-keto-2,4-heptadienoate <=> 3-methylcatechol + dioxygen in the intracellular. 3-Methylcatechol:oxygen 2,3-oxidoreductase(decyclizing) (EC 1.13.11.-, 1.13.11.2), encoded by KKY_2086 or MetaCyc_GJXT_2081_MONOMER.
- H(+) + 2-Hydroxy-5-methyl-cis,cis-muconic semialdehyde <=> dioxygen + 4-methylcatechol in the intracellular. 4-Methylcatechol:oxygen 2,3-oxidoreductase(decyclizing) (EC 1.13.11.2), encoded by KKY_2086 or MetaCyc_GJXT_2081_MONOMER.
- H2O + 2-Hydroxy-2,4-pentadienoate <=> 4-hydroxy-2-oxopentanoate in the intracellular. R02601 (EC 4.2.1.-, 4.2.1.80), encoded by MetaCyc_GJXT_1224_MONOMER or MetaCyc_GJXT_3849_MONOMER.
- pyruvate + acetaldehyde <=> 4-hydroxy-2-oxopentanoate in the intracellular. 4-hydroxy-2-oxopentanoate pyruvate-lyase (acetaldehyde-forming) (EC 4.1.3.39), encoded by MetaCyc_GJXT_2725_MONOMER.
- H(+) + NADH(2-) + acetyl-CoA(4-) <=> CoA + acetaldehyde + NAD(+) in the intracellular. acetaldehyde:NAD+ oxidoreductase (CoA-acetylating) (EC 1.2.1.10), encoded by MetaCyc_GJXT_26_MONOMER or MetaCyc_GJXT_2525_MONOMER or MetaCyc_GJXT_2631_MONOMER or MetaCyc_GJXT_3829_MONOMER.
- 2-Hydroxy-cis-hex-2,4-dienoate + H2O <=> 4-hydroxy-2-oxohexanoate in the intracellular. R05297 (EC 4.2.1.132, 4.2.1.80), no gene assigned.
- pyruvate + propanal <=> 4-hydroxy-2-oxohexanoate in the intracellular. R05298 (EC 4.1.3.-, 4.1.3.39), no gene assigned.